SRR9275431.asm1 (Gibbons-Lab/2021_microbiome_course_data): Mannan Metabolism
Organism: an organism or community that the file does not name
3 reactions and 1 gene.
The model file names no subsystems; reactions are grouped by the subsystem or pathway that their identifiers have in BiGG, VMH, KEGG or MetaCyc, so a group may be only a fragment of its pathway.

1. Mannase
   H2O + Mannotetraose => D-Mannose + Mannotriose (beta-1,4)  (cytosol)
   Genes: k141_93_23
   MetaNetX MNXR101388

2. Mannase
   H2O + Mannotriose (beta-1,4) => D-Mannose + Mannobiose (beta-1,4)  (cytosol)
   Genes: k141_93_23
   MetaNetX MNXR101387

3. Mannase
   H2O + Mannobiose (beta-1,4) => 2 D-Mannose  (cytosol)
   Genes: k141_93_23
   MetaNetX MNXR101386